One subsystem of Path2Models BMID000000142741, a genome-scale metabolic model of Neisseria meningitidis serogroup B (strain M04-240196): 16 reactions and 9 genes.
The model assigns no subsystems; reactions are grouped by the KEGG pathway of their KEGG reaction, so a group may be only a fragment of its pathway. Arrows are two-way because the pipeline did not curate directions.

1. S-adenosyl-L-methionine:3-polyprenylcatechol 1-O-methyltransferase, EC 2.1.1.222
   H(+) + S-adenosyl-L-homocysteine + 2-Polyprenyl-6-methoxyphenol ⇌ S-adenosyl-L-methionine + 2-Polyprenyl-6-hydroxyphenol  (intracellular)
   Genes: NMBM04240196_1972

2. 2-polyprenylphenol,NADPH:oxygen oxidoreductase (6-hydroxylating)
   H2O + NADP(+) + 2-Polyprenyl-6-hydroxyphenol ⇌ H(+) + dioxygen + 2-Polyprenylphenol + NADPH  (intracellular)
   Genes: NMBM04240196_1607

3. 4-hydroxy-3-polyprenylbenzoate carboxy-lyase, EC 4.1.1.-
   H(+) + 4-Hydroxy-3-polyprenylbenzoate ⇌ CO(2) + 2-Polyprenylphenol  (intracellular)
   Genes: NMBM04240196_0537 or NMBM04240196_1881

4. 3-octaprenyl-4-hydroxybenzoate carboxy-lyase, EC 4.1.1.-
   H(+) + 4-hydroxy-3-octaprenylbenzoate ⇌ CO(2) + 2-octaprenylphenol  (intracellular)
   Genes: NMBM04240196_0537 or NMBM04240196_1881

5. R04987, EC 1.14.13.-
   3-(all-trans-octaprenyl)benzene-1,2-diol + H2O + NADP(+) ⇌ H(+) + 2-octaprenylphenol + dioxygen + NADPH  (intracellular)
   Genes: NMBM04240196_1607

6. S-adenosyl-L-methionine:3-(all-trans-octaprenyl)benzene-1,2-diol 2-O-methyltransferase, EC 2.1.1.222, 2.1.1.64
   H(+) + 2-methoxy-6-(all-trans-octaprenyl)phenol + S-adenosyl-L-homocysteine ⇌ S-adenosyl-L-methionine + 3-(all-trans-octaprenyl)benzene-1,2-diol  (intracellular)
   Genes: NMBM04240196_1972

7. R08781, EC 2.1.1.114, 2.1.1.64
   S-adenosyl-L-homocysteine + Ubiquinone ⇌ S-adenosyl-L-methionine + 2-Polyprenyl-3-methyl-5-hydroxy-6-methoxy-1,4-benzoquinone  (intracellular)
   Genes: NMBM04240196_1972

8. R05614, EC 2.1.1.64
   H(+) + S-adenosyl-L-homocysteine + Ubiquinone-8 ⇌ S-adenosyl-L-methionine + 5-hydroxy-6-methoxy-3-methyl-2-octaprenyl-1,4-benzoquinone  (intracellular)
   Genes: NMBM04240196_1972

9. R06859, EC 2.1.1.163
   H(+) + Phylloquinone + S-adenosyl-L-homocysteine ⇌ S-adenosyl-L-methionine + demethylphylloquinone  (intracellular)
   Genes: NMBM04240196_1418

10. S-adenosyl-L-methione:demethylmenaquinone methyltransferase, EC 2.1.1.163
   H(+) + S-adenosyl-L-homocysteine + Menaquinone ⇌ S-adenosyl-L-methionine + 2-Demethylmenaquinone  (intracellular)
   Genes: NMBM04240196_1418

11. R08774, EC 2.1.1.201
   S-adenosyl-L-homocysteine + 2-Polyprenyl-3-methyl-6-methoxy-1,4-benzoquinone ⇌ S-adenosyl-L-methionine + 2-Polyprenyl-6-methoxy-1,4-benzoquinone  (intracellular)
   Genes: NMBM04240196_1418

12. methyltransferase, EC 2.1.1.163, 2.1.1.201
   H(+) + S-adenosyl-L-homocysteine + 2-Octaprenyl-3-methyl-6-methoxy-1,4-benzoquinone ⇌ S-adenosyl-L-methionine + 6-methoxy-2-octaprenyl-1,4-benzoquinone  (intracellular)
   Genes: NMBM04240196_1418

13. L-tyrosine:2-oxoglutarate aminotransferase, EC 2.6.1.1, 2.6.1.5, 2.6.1.57, 2.6.1.9
   2-oxoglutarate + L-tyrosine zwitterion ⇌ 3-(4-hydroxyphenyl)pyruvate + L-glutamate  (intracellular)
   Genes: NMBM04240196_0646 or NMBM04240196_0553

14. chorismate pyruvate-lyase (4-hydroxybenzoate-forming), EC 4.1.3.40
   4-hydroxybenzoate + pyruvate ⇌ chorismate(2-)  (intracellular)
   Genes: NMBM04240196_1430

15. Polyisopentenylpyrolinate:4-hydroxybenzoate nonaprenyltransferase, EC 2.5.1.-, 2.5.1.39
   H(+) + diphosphate(3-) + 4-Hydroxy-3-polyprenylbenzoate ⇌ 4-hydroxybenzoate + all-trans-Polyprenyl diphosphate  (intracellular)
   Genes: NMBM04240196_1429

16. all-trans-octaprenyl-diphosphate:4-hydroxybenzoate 3-octaprenyltransferase, EC 2.5.1.-, 2.5.1.39
   4-hydroxybenzoate + all-trans-Octaprenyl diphosphate ⇌ diphosphate(3-) + 4-hydroxy-3-octaprenylbenzoate  (intracellular)
   Genes: NMBM04240196_1429

Subsystem: Ubiquinone and other terpenoid-quinone biosynthesis